glu_ana (SBRG/MetPath): Murein Biosynthesis
Organism: Escherichia coli str. K-12 substr. MG1655
15 reactions and 10 genes.

reaction | equation | compartment | EC | gene rule | PMID
MPTG: Murein polymerizing transglycosylase | 2 Undecaprenyl-diphospho-N-acetylmuramoyl-(N-acetylglucosamine)-L-ala-D-glu-meso-2,6-diaminopimeloyl-D-ala-D-ala [cytosol] → 2 H+ [cytosol] + 2 Undecaprenyl diphosphate [cytosol] + Two linked disacharide pentapeptide murein units (uncrosslinked, middle of chain) [periplasm] | several | - | (mrcA [b3396] and murJ [b1069]) or (mrcB [b0149] and murJ [b1069]) or (murJ [b1069] and pbpC [b2519]) | -
MCTP1App: Murein crosslinking transpeptidase 1A:(A2pm->D-ala) (periplasm) | Two linked disacharide pentapeptide murein units (uncrosslinked, middle of chain) → D-Alanine + Two disacharide linked murein units, pentapeptide crosslinked tetrapeptide (A2pm->D-ala) (middle of chain) | periplasm | - | ftsI [b0084] or mrdA [b0635] or mrcB [b0149] or mrcA [b3396] | -
MDDCP1pp: Murein D,D-carboxypeptidase (murein5px4p) (periplasm) | H2O + Two disacharide linked murein units, pentapeptide crosslinked tetrapeptide (A2pm->D-ala) (middle of chain) → D-Alanine + Two disacharide linked murein units, tetrapeptide corsslinked tetrapeptide (A2pm->D-ala) (middle of chain) | periplasm | 3.4.16.4 | dacA [b0632] or dacB [b3182] or dacC [b0839] or dacD [b2010] | -
MLDCP1App: Murein L,D-carboxypeptidase (murein5px4p) (periplasm) | H2O + Two disacharide linked murein units, pentapeptide crosslinked tetrapeptide (A2pm->D-ala) (middle of chain) → D-Alanyl-D-alanine + Two disacharide linked murein units, tripeptide crosslinked tetrapeptide (A2pm->D-ala) (middle of chain) | periplasm | 3.4.17.13 | - | -
MCTP1Bpp: Murein crosslinking transpeptidase 1B:(A2pm->A2pm) (periplasm) | Two linked disacharide pentapeptide murein units (uncrosslinked, middle of chain) → D-Alanyl-D-alanine + Two disacharide linked murein units, pentapeptide corsslinked tripeptide (A2pm->A2pm) (middle of chain) | periplasm | - | mrcB [b0149] or mrcA [b3396] | -
MLDCP3App: Murein L,D-carboxypeptidase (murein5px3p) (periplasm) | H2O + Two disacharide linked murein units, pentapeptide corsslinked tripeptide (A2pm->A2pm) (middle of chain) → D-Alanyl-D-alanine + Two disacharide linked murein units, tripeptide crosslinked tripeptide (A2pm->A2pm) (middle of chain) | periplasm | 3.4.17.13 | - | -
MDDCP3pp: Murein D,D-carboxypeptidase (murein5p5p) (periplasm) | H2O + Two linked disacharide pentapeptide murein units (uncrosslinked, middle of chain) → D-Alanine + Two linked disacharide pentapeptide and tetrapeptide murein units (uncrosslinked, middle of chain) | periplasm | 3.4.16.4 | dacA [b0632] or dacB [b3182] or dacC [b0839] or dacD [b2010] | -
MDDCP4pp: Murein D,D-carboxypeptidase (murein5p4p) (periplasm) | H2O + Two linked disacharide pentapeptide and tetrapeptide murein units (uncrosslinked, middle of chain) → D-Alanine + Two linked disacharide tetrapeptide murein units (uncrosslinked, middle of chain) | periplasm | 3.4.16.4 | dacA [b0632] or dacB [b3182] or dacC [b0839] or dacD [b2010] | -
MLDCP1Bpp: Murein L,D-carboxypeptidase (murein4p4p) (periplasm) | H2O + Two linked disacharide tetrapeptide murein units (uncrosslinked, middle of chain) → D-Alanine + Two linked disacharide tetrapeptide and tripeptide murein units (uncrosslinked, middle of chain) | periplasm | 3.4.17.13 | - | -
MLDCP2Bpp: Murein L,D-carboxypeptidase (murein4p3p) (periplasm) | H2O + Two linked disacharide tetrapeptide and tripeptide murein units (uncrosslinked, middle of chain) → D-Alanine + Two linked disacharide tripeptide murein units (uncrosslinked, middle of chain) | periplasm | 3.4.17.13 | - | -
MLDCP2App: Murein L,D-carboxypeptidase (murein5p5p) (periplasm) | H2O + Two linked disacharide pentapeptide murein units (uncrosslinked, middle of chain) → D-Alanyl-D-alanine + Two linked disacharide pentapeptide and tripeptide murein units (uncrosslinked, middle of chain) | periplasm | 3.4.17.13 | - | -
MDDCP5pp: Murein D,D-carboxypeptidase (murein5p3p) (periplasm) | H2O + Two linked disacharide pentapeptide and tripeptide murein units (uncrosslinked, middle of chain) → D-Alanine + Two linked disacharide tetrapeptide and tripeptide murein units (uncrosslinked, middle of chain) | periplasm | 3.4.16.4 | dacA [b0632] or dacB [b3182] or dacC [b0839] or dacD [b2010] | -
MPTG2: Murein polymerizing transglycosylase 2 (three linked units) | Undecaprenyl-diphospho-N-acetylmuramoyl-(N-acetylglucosamine)-L-ala-D-glu-meso-2,6-diaminopimeloyl-D-ala-D-ala [cytosol] + Two linked disacharide pentapeptide murein units (uncrosslinked, middle of chain) [periplasm] → H+ [cytosol] + Undecaprenyl diphosphate [cytosol] + Three linked disacharide pentapeptide murein units (uncrosslinked, middle of chain) [periplasm] | several | - | (mrcA [b3396] and murJ [b1069]) or (mrcB [b0149] and murJ [b1069]) or (murJ [b1069] and pbpC [b2519]) | -
MCTP2App: Murein crosslinking transpeptidase 1A:(A2pm->D-ala) (periplasm) | Three linked disacharide pentapeptide murein units (uncrosslinked, middle of chain) → 2 D-Alanine + Three disacharide linked murein units (pentapeptide crosslinked tetrapeptide (A2pm->D-ala) tetrapeptide corsslinked tetrapeptide (A2pm->D-ala)) (middle of chain) | periplasm | - | ftsI [b0084] or mrdA [b0635] or mrcA [b3396] or mrcB [b0149] | -
MDDCP2pp: Murein D,D-carboxypeptidase (murein5px4px4p) (periplasm) | H2O + Three disacharide linked murein units (pentapeptide crosslinked tetrapeptide (A2pm->D-ala) tetrapeptide corsslinked tetrapeptide (A2pm->D-ala)) (middle of chain) → D-Alanine + Three disacharide linked murein units (tetrapeptide crosslinked tetrapeptide (A2pm->D-ala) & tetrapeptide corsslinked tetrapeptide (A2pm->D-ala)) (middle of chain) | periplasm | 3.4.16.4 | dacA [b0632] or dacB [b3182] or dacC [b0839] or dacD [b2010] | -